Lactobacillus rhamnosus strain Lrh13 (Tjmoutinho/Lactobacillus): Anthocyanin biosynthesis
Organism: Lacticaseibacillus rhamnosus
6 reactions and 1 gene.
The model file names no subsystems; reactions are grouped by the subsystem or pathway that their identifiers have in BiGG, VMH, KEGG or MetaCyc, so a group may be only a fragment of its pathway.

- 4-Coumaroyl-CoA + Pelargonin ⇌ CoA + Pelargonidin 3-O-beta-D-glucoside 5-O-(6-coumaroyl-beta-D-glucoside) in the cytosol. hydroxycinnamoyl-CoA:anthocyanidin 3,5-diglucoside 5-O-glucoside-6'''-O-hydroxycinnamoyltransferase (EC 2.3.1.153), encoded by 47715_._168_._peg_._1337.
- Caffeoyl-CoA + Cyanin ⇌ CoA + Cyanidin 3-glucoside 5-caffeoylglucoside in the cytosol. hydroxycinnamoyl-CoA:anthocyanidin 3,5-diglucoside 5-O-glucoside-6'''-O-hydroxycinnamoyltransferase (EC 2.3.1.153), encoded by 47715_._168_._peg_._1337.
- Caffeoyl-CoA + Delphin ⇌ CoA + Delphinidin 3-glucoside 5-caffoyl-glucoside in the cytosol. hydroxycinnamoyl-CoA:anthocyanidin 3,5-diglucoside 5-O-glucoside-6'''-O-hydroxycinnamoyltransferase (EC 2.3.1.153), encoded by 47715_._168_._peg_._1337.
- 4-Coumaroyl-CoA + Delphin ⇌ CoA + Delphinidin 3-O-beta-D-glucoside 5-O-(6-coumaroyl-beta-D-glucoside) in the cytosol. hydroxycinnamoyl-CoA:anthocyanidin 3,5-diglucoside 5-O-glucoside-6'''-O-hydroxycinnamoyltransferase (EC 2.3.1.153), encoded by 47715_._168_._peg_._1337.
- Caffeoyl-CoA + Pelargonin ⇌ CoA + Pelargonidin 3-glucoside 5-caffeoylglucoside in the cytosol. hydroxycinnamoyl-CoA:anthocyanidin 3,5-diglucoside 5-O-glucoside-6'''-O-hydroxycinnamoyltransferase (EC 2.3.1.153), encoded by 47715_._168_._peg_._1337.
- 4-Coumaroyl-CoA + Cyanin ⇌ CoA + Cyanidin 3-O-beta-D-glucoside 5-O-(6-coumaroyl-beta-D-glucoside) in the cytosol. hydroxycinnamoyl-CoA:anthocyanidin 3,5-diglucoside 5-O-glucoside-6'''-O-hydroxycinnamoyltransferase (EC 2.3.1.153), encoded by 47715_._168_._peg_._1337.